One subsystem of KBase model GCF_000092645.1, a genome-scale metabolic model of Thermobispora bispora DSM 43833: 9 reactions and 17 genes.
The model file names no subsystems; reactions are grouped by the subsystem or pathway that their identifiers have in BiGG, VMH, KEGG or MetaCyc, so a group may be only a fragment of its pathway.

1. hydrogenase (ubiquinone-8: 2 protons), EC 1.18.99.1
   2 H+ [cytosol] + H2 [cytosol] + Ubiquinone-8 [cytosol] => 2 H+ [extracellular space] + Ubiquinol-8 [cytosol]
   Genes: (TBIS_RS16030 and TBIS_RS16035 and TBIS_RS13015 and TBIS_RS13010) or (TBIS_RS03690 and TBIS_RS13620)

2. succinate dehyrdogenase
   FADH2 + Ubiquinone-8 => FAD + H+ + Ubiquinol-8  (cytosol)
   Genes: TBIS_RS15140 and TBIS_RS15145

3. quinone reductase, EC 1.6.5.2, 1.6.5.3
   NADH + H+ + 2-Demethylmenaquinone 8 => NAD + 2-Demethylmenaquinol 8  (cytosol)
   Genes: TBIS_RS07560 and TBIS_RS15530 and TBIS_RS15900

4. Nitrate reductase (Ubiquinol-8), EC 1.7.99.4
   2 H+ [cytosol] + Nitrate [cytosol] + Ubiquinol-8 [cytosol] => H2O [cytosol] + 2 H+ [extracellular space] + Nitrite [cytosol] + Ubiquinone-8 [cytosol]
   Genes: TBIS_RS10560

5. Nitrate reductase (Menaquinol-8)
   2 H+ [cytosol] + Nitrate [cytosol] + Menaquinol 8 [cytosol] <=> H2O [cytosol] + 2 H+ [extracellular space] + Nitrite [cytosol] + Menaquinone 8 [cytosol]
   Genes: TBIS_RS00260 or TBIS_RS10560

6. NADH dehydrogenase (menaquinone-8 & 0 protons), EC 1.6.5.3
   NADH + H+ + Menaquinone 8 => NAD + Menaquinol 8  (cytosol)
   Genes: TBIS_RS07560 and TBIS_RS15530 and TBIS_RS15900

7. cytochrome oxidase bd (menaquinol-8: 2 protons)
   0.5 O2 [cytosol] + 2 H+ [cytosol] + Menaquinol 8 [cytosol] => H2O [cytosol] + 2 H+ [extracellular space] + Menaquinone 8 [cytosol]
   Genes: TBIS_RS06475 or (TBIS_RS03690 and TBIS_RS13620) or TBIS_RS06480 or (TBIS_RS13615 and TBIS_RS03695)

8. Hydrogenase (menaquinone8: 2 protons), EC 1.18.99.1
   2 H+ [cytosol] + H2 [cytosol] + Menaquinone 8 [cytosol] => 2 H+ [extracellular space] + Menaquinol 8 [cytosol]
   Genes: TBIS_RS16030 and TBIS_RS16035 and TBIS_RS13015 and TBIS_RS13010

9. Hydrogenase (Demethylmenaquinone-8: 2 protons), EC 1.18.99.1
   2 H+ [cytosol] + H2 [cytosol] + 2-Demethylmenaquinone 8 [cytosol] => 2 H+ [extracellular space] + 2-Demethylmenaquinol 8 [cytosol]
   Genes: TBIS_RS16030 and TBIS_RS16035 and TBIS_RS13015 and TBIS_RS13010

Subsystem: Oxidative Phosphorylation